Model Exported from COBRA Toolbox (emilpaulitz/PCM): Water-water cycle (part 34 of 57)
Organism: an organism or community that the file does not name
1323 reactions and 61 genes.

778. photosystem II, EC 1.10.3.9
   2 H2O, water [chloroplast] + 4 H+, proton [chloroplast] + 4 Photon [chloroplast] + 2 Plastoquinone-9 [chloroplast] + 0.00851752 prot_G00277 [chloroplast] + 0.00847227 prot_G00279 [chloroplast] + 0.0043989 prot_G00287 [chloroplast] + 0.00585607 prot_G00307 [chloroplast] + 0.00411388 prot_G00566 [chloroplast] + 0.00354605 prot_G00567 [chloroplast] + 0.00334461 prot_G00915 [chloroplast] + 0.00747528 prot_G01159 [chloroplast] + 0.0106272 prot_G01304 [chloroplast] + 0.0170967 prot_G01597 [chloroplast] + 0.00340117 prot_G01626 [chloroplast] + 0.0118793 prot_G01643 [chloroplast] + 0.0266649 prot_G01705 [chloroplast] + 0.0114665 prot_G01724 [chloroplast] + 0.00342562 prot_P56779 [chloroplast] + 0.00150243 prot_P56781 [chloroplast] + 0.0025454 prot_P56782 [chloroplast] + 0.00239724 prot_P56790 [chloroplast] + 0.00163125 prot_P60129 [chloroplast] + 0.00139477 prot_P61839 [chloroplast] + 0.00161446 prot_P62095 [chloroplast] + 0.00152104 prot_P62100 [chloroplast] + 0.00138054 prot_P62109 [chloroplast] + 0.00172321 prot_P62113 [chloroplast] → O2, oxygen [chloroplast] + 4 H+, proton [thylakoidLumen] + 2 Plastoquinol-9 [chloroplast]
   Genes: ATTaz_0_CG10310 and ATTaz_0_CG10360 and ATTaz_0_CG10560 and ATTaz_0_CG10710 and ATTaz_0_CG11200 and ATTaz_0_1G15460 and ATTaz_0_1G42060 and ATTaz_0_1G59500 and ATTaz_0_1G70150 and ATTaz_0_2G13910 and ATTaz_0_2G29660 and ATTaz_0_3G30370 and ATTaz_0_4G14310 and ATTaz_0_5G64940 and AtCg00070 and AtCg00080 and AtCg00220 and AtCg00300 and AtCg00550 and AtCg00560 and AtCg00570 and AtCg00580 and AtCg00690 and AtCg00700

779. photosystem II, EC 1.10.3.9
   2 H2O, water [chloroplast] + 4 H+, proton [chloroplast] + 4 Photon [chloroplast] + 2 Plastoquinone-9 [chloroplast] + 0.00851752 prot_G00277 [chloroplast] + 0.00847227 prot_G00279 [chloroplast] + 0.0043989 prot_G00287 [chloroplast] + 0.00585607 prot_G00307 [chloroplast] + 0.00411388 prot_G00566 [chloroplast] + 0.00354605 prot_G00567 [chloroplast] + 0.00334461 prot_G00915 [chloroplast] + 0.00747528 prot_G01159 [chloroplast] + 0.0106272 prot_G01304 [chloroplast] + 0.0170967 prot_G01589 [chloroplast] + 0.00340117 prot_G01624 [chloroplast] + 0.0118793 prot_G01643 [chloroplast] + 0.00884852 prot_G01678 [chloroplast] + 0.0266649 prot_G01705 [chloroplast] + 0.00342562 prot_P56779 [chloroplast] + 0.00150243 prot_P56781 [chloroplast] + 0.0025454 prot_P56782 [chloroplast] + 0.00239724 prot_P56790 [chloroplast] + 0.00163125 prot_P60129 [chloroplast] + 0.00139477 prot_P61839 [chloroplast] + 0.00161446 prot_P62095 [chloroplast] + 0.00152104 prot_P62100 [chloroplast] + 0.00138054 prot_P62109 [chloroplast] + 0.00172321 prot_P62113 [chloroplast] → O2, oxygen [chloroplast] + 4 H+, proton [thylakoidLumen] + 2 Plastoquinol-9 [chloroplast]
   Genes: ATTaz_0_CG10250 and ATTaz_0_CG10360 and ATTaz_0_CG10570 and ATTaz_0_CG10700 and ATTaz_0_CG11200 and ATTaz_0_1G15460 and ATTaz_0_1G42060 and ATTaz_0_1G59500 and ATTaz_0_1G70150 and ATTaz_0_2G13910 and ATTaz_0_2G29660 and ATTaz_0_3G30370 and ATTaz_0_4G14310 and ATTaz_0_5G64940 and AtCg00070 and AtCg00080 and AtCg00220 and AtCg00300 and AtCg00550 and AtCg00560 and AtCg00570 and AtCg00580 and AtCg00690 and AtCg00700

780. photosystem II, EC 1.10.3.9
   2 H2O, water [chloroplast] + 4 H+, proton [chloroplast] + 4 Photon [chloroplast] + 2 Plastoquinone-9 [chloroplast] + 0.00851752 prot_G00277 [chloroplast] + 0.00847227 prot_G00279 [chloroplast] + 0.0043989 prot_G00287 [chloroplast] + 0.00585607 prot_G00307 [chloroplast] + 0.00411388 prot_G00566 [chloroplast] + 0.00354605 prot_G00567 [chloroplast] + 0.00334461 prot_G00915 [chloroplast] + 0.00747528 prot_G01159 [chloroplast] + 0.0106272 prot_G01304 [chloroplast] + 0.0170967 prot_G01597 [chloroplast] + 0.00340117 prot_G01626 [chloroplast] + 0.0118793 prot_G01643 [chloroplast] + 0.00884852 prot_G01678 [chloroplast] + 0.0266649 prot_G01705 [chloroplast] + 0.00342562 prot_P56779 [chloroplast] + 0.00150243 prot_P56781 [chloroplast] + 0.0025454 prot_P56782 [chloroplast] + 0.00239724 prot_P56790 [chloroplast] + 0.00163125 prot_P60129 [chloroplast] + 0.00139477 prot_P61839 [chloroplast] + 0.00161446 prot_P62095 [chloroplast] + 0.00152104 prot_P62100 [chloroplast] + 0.00138054 prot_P62109 [chloroplast] + 0.00172321 prot_P62113 [chloroplast] → O2, oxygen [chloroplast] + 4 H+, proton [thylakoidLumen] + 2 Plastoquinol-9 [chloroplast]
   Genes: ATTaz_0_CG10250 and ATTaz_0_CG10360 and ATTaz_0_CG10560 and ATTaz_0_CG10710 and ATTaz_0_CG11200 and ATTaz_0_1G15460 and ATTaz_0_1G42060 and ATTaz_0_1G59500 and ATTaz_0_1G70150 and ATTaz_0_2G13910 and ATTaz_0_2G29660 and ATTaz_0_3G30370 and ATTaz_0_4G14310 and ATTaz_0_5G64940 and AtCg00070 and AtCg00080 and AtCg00220 and AtCg00300 and AtCg00550 and AtCg00560 and AtCg00570 and AtCg00580 and AtCg00690 and AtCg00700

781. photosystem II, EC 1.10.3.9
   2 H2O, water [chloroplast] + 4 H+, proton [chloroplast] + 4 Photon [chloroplast] + 2 Plastoquinone-9 [chloroplast] + 0.00851752 prot_G00277 [chloroplast] + 0.00847227 prot_G00279 [chloroplast] + 0.0043989 prot_G00287 [chloroplast] + 0.00585607 prot_G00307 [chloroplast] + 0.00411388 prot_G00566 [chloroplast] + 0.00354605 prot_G00567 [chloroplast] + 0.00334461 prot_G00915 [chloroplast] + 0.00747528 prot_G01159 [chloroplast] + 0.0106272 prot_G01304 [chloroplast] + 0.0170967 prot_G01597 [chloroplast] + 0.00340117 prot_G01624 [chloroplast] + 0.0118793 prot_G01643 [chloroplast] + 0.0266649 prot_G01705 [chloroplast] + 0.0114665 prot_G01724 [chloroplast] + 0.00342562 prot_P56779 [chloroplast] + 0.00150243 prot_P56781 [chloroplast] + 0.0025454 prot_P56782 [chloroplast] + 0.00239724 prot_P56790 [chloroplast] + 0.00163125 prot_P60129 [chloroplast] + 0.00139477 prot_P61839 [chloroplast] + 0.00161446 prot_P62095 [chloroplast] + 0.00152104 prot_P62100 [chloroplast] + 0.00138054 prot_P62109 [chloroplast] + 0.00172321 prot_P62113 [chloroplast] → O2, oxygen [chloroplast] + 4 H+, proton [thylakoidLumen] + 2 Plastoquinol-9 [chloroplast]
   Genes: ATTaz_0_CG10310 and ATTaz_0_CG10360 and ATTaz_0_CG10560 and ATTaz_0_CG10570 and ATTaz_0_CG11200 and ATTaz_0_1G15460 and ATTaz_0_1G42060 and ATTaz_0_1G59500 and ATTaz_0_1G70150 and ATTaz_0_2G13910 and ATTaz_0_2G29660 and ATTaz_0_3G30370 and ATTaz_0_4G14310 and ATTaz_0_5G64940 and AtCg00070 and AtCg00080 and AtCg00220 and AtCg00300 and AtCg00550 and AtCg00560 and AtCg00570 and AtCg00580 and AtCg00690 and AtCg00700

782. photosystem II, EC 1.10.3.9
   2 H2O, water [chloroplast] + 4 H+, proton [chloroplast] + 4 Photon [chloroplast] + 2 Plastoquinone-9 [chloroplast] + 0.00851752 prot_G00277 [chloroplast] + 0.00847227 prot_G00279 [chloroplast] + 0.0043989 prot_G00287 [chloroplast] + 0.00585607 prot_G00307 [chloroplast] + 0.00411388 prot_G00566 [chloroplast] + 0.00354605 prot_G00567 [chloroplast] + 0.00334461 prot_G00915 [chloroplast] + 0.00747528 prot_G01159 [chloroplast] + 0.0106272 prot_G01304 [chloroplast] + 0.0170967 prot_G01597 [chloroplast] + 0.00340117 prot_G01624 [chloroplast] + 0.0118793 prot_G01643 [chloroplast] + 0.00884852 prot_G01678 [chloroplast] + 0.0266649 prot_G01705 [chloroplast] + 0.00342562 prot_P56779 [chloroplast] + 0.00150243 prot_P56781 [chloroplast] + 0.0025454 prot_P56782 [chloroplast] + 0.00239724 prot_P56790 [chloroplast] + 0.00163125 prot_P60129 [chloroplast] + 0.00139477 prot_P61839 [chloroplast] + 0.00161446 prot_P62095 [chloroplast] + 0.00152104 prot_P62100 [chloroplast] + 0.00138054 prot_P62109 [chloroplast] + 0.00172321 prot_P62113 [chloroplast] → O2, oxygen [chloroplast] + 4 H+, proton [thylakoidLumen] + 2 Plastoquinol-9 [chloroplast]
   Genes: ATTaz_0_CG10250 and ATTaz_0_CG10360 and ATTaz_0_CG10560 and ATTaz_0_CG10570 and ATTaz_0_CG11200 and ATTaz_0_1G15460 and ATTaz_0_1G42060 and ATTaz_0_1G59500 and ATTaz_0_1G70150 and ATTaz_0_2G13910 and ATTaz_0_2G29660 and ATTaz_0_3G30370 and ATTaz_0_4G14310 and ATTaz_0_5G64940 and AtCg00070 and AtCg00080 and AtCg00220 and AtCg00300 and AtCg00550 and AtCg00560 and AtCg00570 and AtCg00580 and AtCg00690 and AtCg00700

783. photosystem II, EC 1.10.3.9
   2 H2O, water [chloroplast] + 4 H+, proton [chloroplast] + 4 Photon [chloroplast] + 2 Plastoquinone-9 [chloroplast] + 0.00847227 prot_G00279 [chloroplast] + 0.0043989 prot_G00287 [chloroplast] + 0.00585607 prot_G00307 [chloroplast] + 0.00411388 prot_G00566 [chloroplast] + 0.00354605 prot_G00567 [chloroplast] + 0.00863284 prot_G00585 [chloroplast] + 0.00334461 prot_G00915 [chloroplast] + 0.00721216 prot_G01119 [chloroplast] + 0.0106272 prot_G01304 [chloroplast] + 0.0170967 prot_G01604 [chloroplast] + 0.011025 prot_G01648 [chloroplast] + 0.00340117 prot_G01683 [chloroplast] + 0.0266649 prot_G01705 [chloroplast] + 0.0114665 prot_G01724 [chloroplast] + 0.00342562 prot_P56779 [chloroplast] + 0.00150243 prot_P56781 [chloroplast] + 0.0025454 prot_P56782 [chloroplast] + 0.00239724 prot_P56790 [chloroplast] + 0.00163125 prot_P60129 [chloroplast] + 0.00139477 prot_P61839 [chloroplast] + 0.00161446 prot_P62095 [chloroplast] + 0.00152104 prot_P62100 [chloroplast] + 0.00138054 prot_P62109 [chloroplast] + 0.00172321 prot_P62113 [chloroplast] → O2, oxygen [chloroplast] + 4 H+, proton [thylakoidLumen] + 2 Plastoquinol-9 [chloroplast]
   Genes: ATTaz_0_CG10190 and ATTaz_0_CG10310 and ATTaz_0_CG10360 and ATTaz_0_CG10850 and ATTaz_0_CG11000 and ATTaz_0_1G42060 and ATTaz_0_1G59500 and ATTaz_0_1G70150 and ATTaz_0_2G13910 and ATTaz_0_2G29660 and ATTaz_0_2G29860 and ATTaz_0_3G30370 and ATTaz_0_4G28460 and ATTaz_0_5G64940 and AtCg00070 and AtCg00080 and AtCg00220 and AtCg00300 and AtCg00550 and AtCg00560 and AtCg00570 and AtCg00580 and AtCg00690 and AtCg00700

784. photosystem II, EC 1.10.3.9
   2 H2O, water [chloroplast] + 4 H+, proton [chloroplast] + 4 Photon [chloroplast] + 2 Plastoquinone-9 [chloroplast] + 0.00851752 prot_G00277 [chloroplast] + 0.00847227 prot_G00279 [chloroplast] + 0.0043989 prot_G00287 [chloroplast] + 0.00585607 prot_G00307 [chloroplast] + 0.00411388 prot_G00566 [chloroplast] + 0.00354605 prot_G00567 [chloroplast] + 0.00334461 prot_G00915 [chloroplast] + 0.00747528 prot_G01159 [chloroplast] + 0.0106272 prot_G01304 [chloroplast] + 0.00340117 prot_G01583 [chloroplast] + 0.011025 prot_G01648 [chloroplast] + 0.0266649 prot_G01705 [chloroplast] + 0.0170967 prot_G01706 [chloroplast] + 0.0114665 prot_G01724 [chloroplast] + 0.00342562 prot_P56779 [chloroplast] + 0.00150243 prot_P56781 [chloroplast] + 0.0025454 prot_P56782 [chloroplast] + 0.00239724 prot_P56790 [chloroplast] + 0.00163125 prot_P60129 [chloroplast] + 0.00139477 prot_P61839 [chloroplast] + 0.00161446 prot_P62095 [chloroplast] + 0.00152104 prot_P62100 [chloroplast] + 0.00138054 prot_P62109 [chloroplast] + 0.00172321 prot_P62113 [chloroplast] → O2, oxygen [chloroplast] + 4 H+, proton [thylakoidLumen] + 2 Plastoquinol-9 [chloroplast]
   Genes: ATTaz_0_CG10190 and ATTaz_0_CG10310 and ATTaz_0_CG10360 and ATTaz_0_CG10990 and ATTaz_0_CG11080 and ATTaz_0_1G15460 and ATTaz_0_1G42060 and ATTaz_0_1G59500 and ATTaz_0_1G70150 and ATTaz_0_2G13910 and ATTaz_0_2G29660 and ATTaz_0_3G30370 and ATTaz_0_4G14310 and ATTaz_0_5G64940 and AtCg00070 and AtCg00080 and AtCg00220 and AtCg00300 and AtCg00550 and AtCg00560 and AtCg00570 and AtCg00580 and AtCg00690 and AtCg00700

785. photosystem II, EC 1.10.3.9
   2 H2O, water [chloroplast] + 4 H+, proton [chloroplast] + 4 Photon [chloroplast] + 2 Plastoquinone-9 [chloroplast] + 0.00851752 prot_G00277 [chloroplast] + 0.00847227 prot_G00279 [chloroplast] + 0.0043989 prot_G00287 [chloroplast] + 0.00585607 prot_G00307 [chloroplast] + 0.00411388 prot_G00566 [chloroplast] + 0.00354605 prot_G00567 [chloroplast] + 0.00334461 prot_G00915 [chloroplast] + 0.00747528 prot_G01159 [chloroplast] + 0.0106272 prot_G01304 [chloroplast] + 0.00340117 prot_G01583 [chloroplast] + 0.011025 prot_G01648 [chloroplast] + 0.00884852 prot_G01678 [chloroplast] + 0.0266649 prot_G01705 [chloroplast] + 0.0170967 prot_G01706 [chloroplast] + 0.00342562 prot_P56779 [chloroplast] + 0.00150243 prot_P56781 [chloroplast] + 0.0025454 prot_P56782 [chloroplast] + 0.00239724 prot_P56790 [chloroplast] + 0.00163125 prot_P60129 [chloroplast] + 0.00139477 prot_P61839 [chloroplast] + 0.00161446 prot_P62095 [chloroplast] + 0.00152104 prot_P62100 [chloroplast] + 0.00138054 prot_P62109 [chloroplast] + 0.00172321 prot_P62113 [chloroplast] → O2, oxygen [chloroplast] + 4 H+, proton [thylakoidLumen] + 2 Plastoquinol-9 [chloroplast]
   Genes: ATTaz_0_CG10190 and ATTaz_0_CG10250 and ATTaz_0_CG10360 and ATTaz_0_CG10990 and ATTaz_0_CG11080 and ATTaz_0_1G15460 and ATTaz_0_1G42060 and ATTaz_0_1G59500 and ATTaz_0_1G70150 and ATTaz_0_2G13910 and ATTaz_0_2G29660 and ATTaz_0_3G30370 and ATTaz_0_4G14310 and ATTaz_0_5G64940 and AtCg00070 and AtCg00080 and AtCg00220 and AtCg00300 and AtCg00550 and AtCg00560 and AtCg00570 and AtCg00580 and AtCg00690 and AtCg00700

786. photosystem II, EC 1.10.3.9
   2 H2O, water [chloroplast] + 4 H+, proton [chloroplast] + 4 Photon [chloroplast] + 2 Plastoquinone-9 [chloroplast] + 0.00851752 prot_G00277 [chloroplast] + 0.00847227 prot_G00279 [chloroplast] + 0.0043989 prot_G00287 [chloroplast] + 0.00585607 prot_G00307 [chloroplast] + 0.00411388 prot_G00566 [chloroplast] + 0.00354605 prot_G00567 [chloroplast] + 0.00334461 prot_G00915 [chloroplast] + 0.00747528 prot_G01159 [chloroplast] + 0.0106272 prot_G01304 [chloroplast] + 0.011025 prot_G01648 [chloroplast] + 0.00340117 prot_G01683 [chloroplast] + 0.0266649 prot_G01705 [chloroplast] + 0.0170967 prot_G01706 [chloroplast] + 0.0114665 prot_G01724 [chloroplast] + 0.00342562 prot_P56779 [chloroplast] + 0.00150243 prot_P56781 [chloroplast] + 0.0025454 prot_P56782 [chloroplast] + 0.00239724 prot_P56790 [chloroplast] + 0.00163125 prot_P60129 [chloroplast] + 0.00139477 prot_P61839 [chloroplast] + 0.00161446 prot_P62095 [chloroplast] + 0.00152104 prot_P62100 [chloroplast] + 0.00138054 prot_P62109 [chloroplast] + 0.00172321 prot_P62113 [chloroplast] → O2, oxygen [chloroplast] + 4 H+, proton [thylakoidLumen] + 2 Plastoquinol-9 [chloroplast]
   Genes: ATTaz_0_CG10190 and ATTaz_0_CG10310 and ATTaz_0_CG10360 and ATTaz_0_CG10990 and ATTaz_0_CG11000 and ATTaz_0_1G15460 and ATTaz_0_1G42060 and ATTaz_0_1G59500 and ATTaz_0_1G70150 and ATTaz_0_2G13910 and ATTaz_0_2G29660 and ATTaz_0_3G30370 and ATTaz_0_4G14310 and ATTaz_0_5G64940 and AtCg00070 and AtCg00080 and AtCg00220 and AtCg00300 and AtCg00550 and AtCg00560 and AtCg00570 and AtCg00580 and AtCg00690 and AtCg00700

787. photosystem II, EC 1.10.3.9
   2 H2O, water [chloroplast] + 4 H+, proton [chloroplast] + 4 Photon [chloroplast] + 2 Plastoquinone-9 [chloroplast] + 0.00851752 prot_G00277 [chloroplast] + 0.00847227 prot_G00279 [chloroplast] + 0.0043989 prot_G00287 [chloroplast] + 0.00585607 prot_G00307 [chloroplast] + 0.00411388 prot_G00566 [chloroplast] + 0.00354605 prot_G00567 [chloroplast] + 0.00334461 prot_G00915 [chloroplast] + 0.00747528 prot_G01159 [chloroplast] + 0.0106272 prot_G01304 [chloroplast] + 0.00340117 prot_G01583 [chloroplast] + 0.0118793 prot_G01703 [chloroplast] + 0.0266649 prot_G01705 [chloroplast] + 0.0170967 prot_G01706 [chloroplast] + 0.0114665 prot_G01724 [chloroplast] + 0.00342562 prot_P56779 [chloroplast] + 0.00150243 prot_P56781 [chloroplast] + 0.0025454 prot_P56782 [chloroplast] + 0.00239724 prot_P56790 [chloroplast] + 0.00163125 prot_P60129 [chloroplast] + 0.00139477 prot_P61839 [chloroplast] + 0.00161446 prot_P62095 [chloroplast] + 0.00152104 prot_P62100 [chloroplast] + 0.00138054 prot_P62109 [chloroplast] + 0.00172321 prot_P62113 [chloroplast] → O2, oxygen [chloroplast] + 4 H+, proton [thylakoidLumen] + 2 Plastoquinol-9 [chloroplast]
   Genes: ATTaz_0_CG10110 and ATTaz_0_CG10310 and ATTaz_0_CG10360 and ATTaz_0_CG10990 and ATTaz_0_CG11080 and ATTaz_0_1G15460 and ATTaz_0_1G42060 and ATTaz_0_1G59500 and ATTaz_0_1G70150 and ATTaz_0_2G13910 and ATTaz_0_2G29660 and ATTaz_0_3G30370 and ATTaz_0_4G14310 and ATTaz_0_5G64940 and AtCg00070 and AtCg00080 and AtCg00220 and AtCg00300 and AtCg00550 and AtCg00560 and AtCg00570 and AtCg00580 and AtCg00690 and AtCg00700

788. photosystem II, EC 1.10.3.9
   2 H2O, water [chloroplast] + 4 H+, proton [chloroplast] + 4 Photon [chloroplast] + 2 Plastoquinone-9 [chloroplast] + 0.00851752 prot_G00277 [chloroplast] + 0.00847227 prot_G00279 [chloroplast] + 0.0043989 prot_G00287 [chloroplast] + 0.00585607 prot_G00307 [chloroplast] + 0.00411388 prot_G00566 [chloroplast] + 0.00354605 prot_G00567 [chloroplast] + 0.00334461 prot_G00915 [chloroplast] + 0.00747528 prot_G01159 [chloroplast] + 0.0106272 prot_G01304 [chloroplast] + 0.00340117 prot_G01583 [chloroplast] + 0.0170967 prot_G01604 [chloroplast] + 0.011025 prot_G01648 [chloroplast] + 0.0266649 prot_G01705 [chloroplast] + 0.0114665 prot_G01724 [chloroplast] + 0.00342562 prot_P56779 [chloroplast] + 0.00150243 prot_P56781 [chloroplast] + 0.0025454 prot_P56782 [chloroplast] + 0.00239724 prot_P56790 [chloroplast] + 0.00163125 prot_P60129 [chloroplast] + 0.00139477 prot_P61839 [chloroplast] + 0.00161446 prot_P62095 [chloroplast] + 0.00152104 prot_P62100 [chloroplast] + 0.00138054 prot_P62109 [chloroplast] + 0.00172321 prot_P62113 [chloroplast] → O2, oxygen [chloroplast] + 4 H+, proton [thylakoidLumen] + 2 Plastoquinol-9 [chloroplast]
   Genes: ATTaz_0_CG10190 and ATTaz_0_CG10310 and ATTaz_0_CG10360 and ATTaz_0_CG10850 and ATTaz_0_CG11080 and ATTaz_0_1G15460 and ATTaz_0_1G42060 and ATTaz_0_1G59500 and ATTaz_0_1G70150 and ATTaz_0_2G13910 and ATTaz_0_2G29660 and ATTaz_0_3G30370 and ATTaz_0_4G14310 and ATTaz_0_5G64940 and AtCg00070 and AtCg00080 and AtCg00220 and AtCg00300 and AtCg00550 and AtCg00560 and AtCg00570 and AtCg00580 and AtCg00690 and AtCg00700

789. photosystem II, EC 1.10.3.9
   2 H2O, water [chloroplast] + 4 H+, proton [chloroplast] + 4 Photon [chloroplast] + 2 Plastoquinone-9 [chloroplast] + 0.00851752 prot_G00277 [chloroplast] + 0.00847227 prot_G00279 [chloroplast] + 0.0043989 prot_G00287 [chloroplast] + 0.00585607 prot_G00307 [chloroplast] + 0.00411388 prot_G00566 [chloroplast] + 0.00354605 prot_G00567 [chloroplast] + 0.00334461 prot_G00915 [chloroplast] + 0.00747528 prot_G01159 [chloroplast] + 0.0106272 prot_G01304 [chloroplast] + 0.011025 prot_G01648 [chloroplast] + 0.00884852 prot_G01678 [chloroplast] + 0.00340117 prot_G01683 [chloroplast] + 0.0266649 prot_G01705 [chloroplast] + 0.0170967 prot_G01706 [chloroplast] + 0.00342562 prot_P56779 [chloroplast] + 0.00150243 prot_P56781 [chloroplast] + 0.0025454 prot_P56782 [chloroplast] + 0.00239724 prot_P56790 [chloroplast] + 0.00163125 prot_P60129 [chloroplast] + 0.00139477 prot_P61839 [chloroplast] + 0.00161446 prot_P62095 [chloroplast] + 0.00152104 prot_P62100 [chloroplast] + 0.00138054 prot_P62109 [chloroplast] + 0.00172321 prot_P62113 [chloroplast] → O2, oxygen [chloroplast] + 4 H+, proton [thylakoidLumen] + 2 Plastoquinol-9 [chloroplast]
   Genes: ATTaz_0_CG10190 and ATTaz_0_CG10250 and ATTaz_0_CG10360 and ATTaz_0_CG10990 and ATTaz_0_CG11000 and ATTaz_0_1G15460 and ATTaz_0_1G42060 and ATTaz_0_1G59500 and ATTaz_0_1G70150 and ATTaz_0_2G13910 and ATTaz_0_2G29660 and ATTaz_0_3G30370 and ATTaz_0_4G14310 and ATTaz_0_5G64940 and AtCg00070 and AtCg00080 and AtCg00220 and AtCg00300 and AtCg00550 and AtCg00560 and AtCg00570 and AtCg00580 and AtCg00690 and AtCg00700

790. photosystem II, EC 1.10.3.9
   2 H2O, water [chloroplast] + 4 H+, proton [chloroplast] + 4 Photon [chloroplast] + 2 Plastoquinone-9 [chloroplast] + 0.00851752 prot_G00277 [chloroplast] + 0.00847227 prot_G00279 [chloroplast] + 0.0043989 prot_G00287 [chloroplast] + 0.00585607 prot_G00307 [chloroplast] + 0.00411388 prot_G00566 [chloroplast] + 0.00354605 prot_G00567 [chloroplast] + 0.00334461 prot_G00915 [chloroplast] + 0.00747528 prot_G01159 [chloroplast] + 0.0106272 prot_G01304 [chloroplast] + 0.00340117 prot_G01583 [chloroplast] + 0.00884852 prot_G01678 [chloroplast] + 0.0118793 prot_G01703 [chloroplast] + 0.0266649 prot_G01705 [chloroplast] + 0.0170967 prot_G01706 [chloroplast] + 0.00342562 prot_P56779 [chloroplast] + 0.00150243 prot_P56781 [chloroplast] + 0.0025454 prot_P56782 [chloroplast] + 0.00239724 prot_P56790 [chloroplast] + 0.00163125 prot_P60129 [chloroplast] + 0.00139477 prot_P61839 [chloroplast] + 0.00161446 prot_P62095 [chloroplast] + 0.00152104 prot_P62100 [chloroplast] + 0.00138054 prot_P62109 [chloroplast] + 0.00172321 prot_P62113 [chloroplast] → O2, oxygen [chloroplast] + 4 H+, proton [thylakoidLumen] + 2 Plastoquinol-9 [chloroplast]
   Genes: ATTaz_0_CG10110 and ATTaz_0_CG10250 and ATTaz_0_CG10360 and ATTaz_0_CG10990 and ATTaz_0_CG11080 and ATTaz_0_1G15460 and ATTaz_0_1G42060 and ATTaz_0_1G59500 and ATTaz_0_1G70150 and ATTaz_0_2G13910 and ATTaz_0_2G29660 and ATTaz_0_3G30370 and ATTaz_0_4G14310 and ATTaz_0_5G64940 and AtCg00070 and AtCg00080 and AtCg00220 and AtCg00300 and AtCg00550 and AtCg00560 and AtCg00570 and AtCg00580 and AtCg00690 and AtCg00700

791. photosystem II, EC 1.10.3.9
   2 H2O, water [chloroplast] + 4 H+, proton [chloroplast] + 4 Photon [chloroplast] + 2 Plastoquinone-9 [chloroplast] + 0.00851752 prot_G00277 [chloroplast] + 0.00847227 prot_G00279 [chloroplast] + 0.0043989 prot_G00287 [chloroplast] + 0.00585607 prot_G00307 [chloroplast] + 0.00411388 prot_G00566 [chloroplast] + 0.00354605 prot_G00567 [chloroplast] + 0.00334461 prot_G00915 [chloroplast] + 0.00747528 prot_G01159 [chloroplast] + 0.0106272 prot_G01304 [chloroplast] + 0.00340117 prot_G01583 [chloroplast] + 0.0118793 prot_G01641 [chloroplast] + 0.0266649 prot_G01705 [chloroplast] + 0.0170967 prot_G01706 [chloroplast] + 0.0114665 prot_G01724 [chloroplast] + 0.00342562 prot_P56779 [chloroplast] + 0.00150243 prot_P56781 [chloroplast] + 0.0025454 prot_P56782 [chloroplast] + 0.00239724 prot_P56790 [chloroplast] + 0.00163125 prot_P60129 [chloroplast] + 0.00139477 prot_P61839 [chloroplast] + 0.00161446 prot_P62095 [chloroplast] + 0.00152104 prot_P62100 [chloroplast] + 0.00138054 prot_P62109 [chloroplast] + 0.00172321 prot_P62113 [chloroplast] → O2, oxygen [chloroplast] + 4 H+, proton [thylakoidLumen] + 2 Plastoquinol-9 [chloroplast]
   Genes: ATTaz_0_CG10050 and ATTaz_0_CG10310 and ATTaz_0_CG10360 and ATTaz_0_CG10990 and ATTaz_0_CG11080 and ATTaz_0_1G15460 and ATTaz_0_1G42060 and ATTaz_0_1G59500 and ATTaz_0_1G70150 and ATTaz_0_2G13910 and ATTaz_0_2G29660 and ATTaz_0_3G30370 and ATTaz_0_4G14310 and ATTaz_0_5G64940 and AtCg00070 and AtCg00080 and AtCg00220 and AtCg00300 and AtCg00550 and AtCg00560 and AtCg00570 and AtCg00580 and AtCg00690 and AtCg00700

792. photosystem II, EC 1.10.3.9
   2 H2O, water [chloroplast] + 4 H+, proton [chloroplast] + 4 Photon [chloroplast] + 2 Plastoquinone-9 [chloroplast] + 0.00851752 prot_G00277 [chloroplast] + 0.00847227 prot_G00279 [chloroplast] + 0.0043989 prot_G00287 [chloroplast] + 0.00585607 prot_G00307 [chloroplast] + 0.00411388 prot_G00566 [chloroplast] + 0.00354605 prot_G00567 [chloroplast] + 0.00334461 prot_G00915 [chloroplast] + 0.00747528 prot_G01159 [chloroplast] + 0.0106272 prot_G01304 [chloroplast] + 0.00340117 prot_G01683 [chloroplast] + 0.0118793 prot_G01703 [chloroplast] + 0.0266649 prot_G01705 [chloroplast] + 0.0170967 prot_G01706 [chloroplast] + 0.0114665 prot_G01724 [chloroplast] + 0.00342562 prot_P56779 [chloroplast] + 0.00150243 prot_P56781 [chloroplast] + 0.0025454 prot_P56782 [chloroplast] + 0.00239724 prot_P56790 [chloroplast] + 0.00163125 prot_P60129 [chloroplast] + 0.00139477 prot_P61839 [chloroplast] + 0.00161446 prot_P62095 [chloroplast] + 0.00152104 prot_P62100 [chloroplast] + 0.00138054 prot_P62109 [chloroplast] + 0.00172321 prot_P62113 [chloroplast] → O2, oxygen [chloroplast] + 4 H+, proton [thylakoidLumen] + 2 Plastoquinol-9 [chloroplast]
   Genes: ATTaz_0_CG10110 and ATTaz_0_CG10310 and ATTaz_0_CG10360 and ATTaz_0_CG10990 and ATTaz_0_CG11000 and ATTaz_0_1G15460 and ATTaz_0_1G42060 and ATTaz_0_1G59500 and ATTaz_0_1G70150 and ATTaz_0_2G13910 and ATTaz_0_2G29660 and ATTaz_0_3G30370 and ATTaz_0_4G14310 and ATTaz_0_5G64940 and AtCg00070 and AtCg00080 and AtCg00220 and AtCg00300 and AtCg00550 and AtCg00560 and AtCg00570 and AtCg00580 and AtCg00690 and AtCg00700

793. photosystem II, EC 1.10.3.9
   2 H2O, water [chloroplast] + 4 H+, proton [chloroplast] + 4 Photon [chloroplast] + 2 Plastoquinone-9 [chloroplast] + 0.00851752 prot_G00277 [chloroplast] + 0.00847227 prot_G00279 [chloroplast] + 0.0043989 prot_G00287 [chloroplast] + 0.00585607 prot_G00307 [chloroplast] + 0.00411388 prot_G00566 [chloroplast] + 0.00354605 prot_G00567 [chloroplast] + 0.00334461 prot_G00915 [chloroplast] + 0.00747528 prot_G01159 [chloroplast] + 0.0106272 prot_G01304 [chloroplast] + 0.00340117 prot_G01583 [chloroplast] + 0.0170967 prot_G01604 [chloroplast] + 0.011025 prot_G01648 [chloroplast] + 0.00884852 prot_G01678 [chloroplast] + 0.0266649 prot_G01705 [chloroplast] + 0.00342562 prot_P56779 [chloroplast] + 0.00150243 prot_P56781 [chloroplast] + 0.0025454 prot_P56782 [chloroplast] + 0.00239724 prot_P56790 [chloroplast] + 0.00163125 prot_P60129 [chloroplast] + 0.00139477 prot_P61839 [chloroplast] + 0.00161446 prot_P62095 [chloroplast] + 0.00152104 prot_P62100 [chloroplast] + 0.00138054 prot_P62109 [chloroplast] + 0.00172321 prot_P62113 [chloroplast] → O2, oxygen [chloroplast] + 4 H+, proton [thylakoidLumen] + 2 Plastoquinol-9 [chloroplast]
   Genes: ATTaz_0_CG10190 and ATTaz_0_CG10250 and ATTaz_0_CG10360 and ATTaz_0_CG10850 and ATTaz_0_CG11080 and ATTaz_0_1G15460 and ATTaz_0_1G42060 and ATTaz_0_1G59500 and ATTaz_0_1G70150 and ATTaz_0_2G13910 and ATTaz_0_2G29660 and ATTaz_0_3G30370 and ATTaz_0_4G14310 and ATTaz_0_5G64940 and AtCg00070 and AtCg00080 and AtCg00220 and AtCg00300 and AtCg00550 and AtCg00560 and AtCg00570 and AtCg00580 and AtCg00690 and AtCg00700

794. photosystem II, EC 1.10.3.9
   2 H2O, water [chloroplast] + 4 H+, proton [chloroplast] + 4 Photon [chloroplast] + 2 Plastoquinone-9 [chloroplast] + 0.00847227 prot_G00279 [chloroplast] + 0.0043989 prot_G00287 [chloroplast] + 0.00585607 prot_G00307 [chloroplast] + 0.00411388 prot_G00566 [chloroplast] + 0.00354605 prot_G00567 [chloroplast] + 0.00863284 prot_G00585 [chloroplast] + 0.00334461 prot_G00915 [chloroplast] + 0.00721216 prot_G01119 [chloroplast] + 0.0106272 prot_G01304 [chloroplast] + 0.00340117 prot_G01583 [chloroplast] + 0.0170967 prot_G01604 [chloroplast] + 0.0118793 prot_G01703 [chloroplast] + 0.0266649 prot_G01705 [chloroplast] + 0.0114665 prot_G01724 [chloroplast] + 0.00342562 prot_P56779 [chloroplast] + 0.00150243 prot_P56781 [chloroplast] + 0.0025454 prot_P56782 [chloroplast] + 0.00239724 prot_P56790 [chloroplast] + 0.00163125 prot_P60129 [chloroplast] + 0.00139477 prot_P61839 [chloroplast] + 0.00161446 prot_P62095 [chloroplast] + 0.00152104 prot_P62100 [chloroplast] + 0.00138054 prot_P62109 [chloroplast] + 0.00172321 prot_P62113 [chloroplast] → O2, oxygen [chloroplast] + 4 H+, proton [thylakoidLumen] + 2 Plastoquinol-9 [chloroplast]
   Genes: ATTaz_0_CG10110 and ATTaz_0_CG10310 and ATTaz_0_CG10360 and ATTaz_0_CG10850 and ATTaz_0_CG11080 and ATTaz_0_1G42060 and ATTaz_0_1G59500 and ATTaz_0_1G70150 and ATTaz_0_2G13910 and ATTaz_0_2G29660 and ATTaz_0_2G29860 and ATTaz_0_3G30370 and ATTaz_0_4G28460 and ATTaz_0_5G64940 and AtCg00070 and AtCg00080 and AtCg00220 and AtCg00300 and AtCg00550 and AtCg00560 and AtCg00570 and AtCg00580 and AtCg00690 and AtCg00700

795. photosystem II, EC 1.10.3.9
   2 H2O, water [chloroplast] + 4 H+, proton [chloroplast] + 4 Photon [chloroplast] + 2 Plastoquinone-9 [chloroplast] + 0.00851752 prot_G00277 [chloroplast] + 0.00847227 prot_G00279 [chloroplast] + 0.0043989 prot_G00287 [chloroplast] + 0.00585607 prot_G00307 [chloroplast] + 0.00411388 prot_G00566 [chloroplast] + 0.00354605 prot_G00567 [chloroplast] + 0.00334461 prot_G00915 [chloroplast] + 0.00747528 prot_G01159 [chloroplast] + 0.0106272 prot_G01304 [chloroplast] + 0.00340117 prot_G01583 [chloroplast] + 0.0118793 prot_G01641 [chloroplast] + 0.00884852 prot_G01678 [chloroplast] + 0.0266649 prot_G01705 [chloroplast] + 0.0170967 prot_G01706 [chloroplast] + 0.00342562 prot_P56779 [chloroplast] + 0.00150243 prot_P56781 [chloroplast] + 0.0025454 prot_P56782 [chloroplast] + 0.00239724 prot_P56790 [chloroplast] + 0.00163125 prot_P60129 [chloroplast] + 0.00139477 prot_P61839 [chloroplast] + 0.00161446 prot_P62095 [chloroplast] + 0.00152104 prot_P62100 [chloroplast] + 0.00138054 prot_P62109 [chloroplast] + 0.00172321 prot_P62113 [chloroplast] → O2, oxygen [chloroplast] + 4 H+, proton [thylakoidLumen] + 2 Plastoquinol-9 [chloroplast]
   Genes: ATTaz_0_CG10050 and ATTaz_0_CG10250 and ATTaz_0_CG10360 and ATTaz_0_CG10990 and ATTaz_0_CG11080 and ATTaz_0_1G15460 and ATTaz_0_1G42060 and ATTaz_0_1G59500 and ATTaz_0_1G70150 and ATTaz_0_2G13910 and ATTaz_0_2G29660 and ATTaz_0_3G30370 and ATTaz_0_4G14310 and ATTaz_0_5G64940 and AtCg00070 and AtCg00080 and AtCg00220 and AtCg00300 and AtCg00550 and AtCg00560 and AtCg00570 and AtCg00580 and AtCg00690 and AtCg00700

796. photosystem II, EC 1.10.3.9
   2 H2O, water [chloroplast] + 4 H+, proton [chloroplast] + 4 Photon [chloroplast] + 2 Plastoquinone-9 [chloroplast] + 0.00851752 prot_G00277 [chloroplast] + 0.00847227 prot_G00279 [chloroplast] + 0.0043989 prot_G00287 [chloroplast] + 0.00585607 prot_G00307 [chloroplast] + 0.00411388 prot_G00566 [chloroplast] + 0.00354605 prot_G00567 [chloroplast] + 0.00334461 prot_G00915 [chloroplast] + 0.00747528 prot_G01159 [chloroplast] + 0.0106272 prot_G01304 [chloroplast] + 0.011025 prot_G01648 [chloroplast] + 0.00340117 prot_G01676 [chloroplast] + 0.0266649 prot_G01705 [chloroplast] + 0.0170967 prot_G01706 [chloroplast] + 0.0114665 prot_G01724 [chloroplast] + 0.00342562 prot_P56779 [chloroplast] + 0.00150243 prot_P56781 [chloroplast] + 0.0025454 prot_P56782 [chloroplast] + 0.00239724 prot_P56790 [chloroplast] + 0.00163125 prot_P60129 [chloroplast] + 0.00139477 prot_P61839 [chloroplast] + 0.00161446 prot_P62095 [chloroplast] + 0.00152104 prot_P62100 [chloroplast] + 0.00138054 prot_P62109 [chloroplast] + 0.00172321 prot_P62113 [chloroplast] → O2, oxygen [chloroplast] + 4 H+, proton [thylakoidLumen] + 2 Plastoquinol-9 [chloroplast]
   Genes: ATTaz_0_CG10190 and ATTaz_0_CG10310 and ATTaz_0_CG10360 and ATTaz_0_CG10860 and ATTaz_0_CG10990 and ATTaz_0_1G15460 and ATTaz_0_1G42060 and ATTaz_0_1G59500 and ATTaz_0_1G70150 and ATTaz_0_2G13910 and ATTaz_0_2G29660 and ATTaz_0_3G30370 and ATTaz_0_4G14310 and ATTaz_0_5G64940 and AtCg00070 and AtCg00080 and AtCg00220 and AtCg00300 and AtCg00550 and AtCg00560 and AtCg00570 and AtCg00580 and AtCg00690 and AtCg00700

797. photosystem II, EC 1.10.3.9
   2 H2O, water [chloroplast] + 4 H+, proton [chloroplast] + 4 Photon [chloroplast] + 2 Plastoquinone-9 [chloroplast] + 0.00851752 prot_G00277 [chloroplast] + 0.00847227 prot_G00279 [chloroplast] + 0.0043989 prot_G00287 [chloroplast] + 0.00585607 prot_G00307 [chloroplast] + 0.00411388 prot_G00566 [chloroplast] + 0.00354605 prot_G00567 [chloroplast] + 0.00334461 prot_G00915 [chloroplast] + 0.00747528 prot_G01159 [chloroplast] + 0.0106272 prot_G01304 [chloroplast] + 0.0170967 prot_G01604 [chloroplast] + 0.011025 prot_G01648 [chloroplast] + 0.00340117 prot_G01683 [chloroplast] + 0.0266649 prot_G01705 [chloroplast] + 0.0114665 prot_G01724 [chloroplast] + 0.00342562 prot_P56779 [chloroplast] + 0.00150243 prot_P56781 [chloroplast] + 0.0025454 prot_P56782 [chloroplast] + 0.00239724 prot_P56790 [chloroplast] + 0.00163125 prot_P60129 [chloroplast] + 0.00139477 prot_P61839 [chloroplast] + 0.00161446 prot_P62095 [chloroplast] + 0.00152104 prot_P62100 [chloroplast] + 0.00138054 prot_P62109 [chloroplast] + 0.00172321 prot_P62113 [chloroplast] → O2, oxygen [chloroplast] + 4 H+, proton [thylakoidLumen] + 2 Plastoquinol-9 [chloroplast]
   Genes: ATTaz_0_CG10190 and ATTaz_0_CG10310 and ATTaz_0_CG10360 and ATTaz_0_CG10850 and ATTaz_0_CG11000 and ATTaz_0_1G15460 and ATTaz_0_1G42060 and ATTaz_0_1G59500 and ATTaz_0_1G70150 and ATTaz_0_2G13910 and ATTaz_0_2G29660 and ATTaz_0_3G30370 and ATTaz_0_4G14310 and ATTaz_0_5G64940 and AtCg00070 and AtCg00080 and AtCg00220 and AtCg00300 and AtCg00550 and AtCg00560 and AtCg00570 and AtCg00580 and AtCg00690 and AtCg00700

798. photosystem II, EC 1.10.3.9
   2 H2O, water [chloroplast] + 4 H+, proton [chloroplast] + 4 Photon [chloroplast] + 2 Plastoquinone-9 [chloroplast] + 0.00851752 prot_G00277 [chloroplast] + 0.00847227 prot_G00279 [chloroplast] + 0.0043989 prot_G00287 [chloroplast] + 0.00585607 prot_G00307 [chloroplast] + 0.00411388 prot_G00566 [chloroplast] + 0.00354605 prot_G00567 [chloroplast] + 0.00334461 prot_G00915 [chloroplast] + 0.00747528 prot_G01159 [chloroplast] + 0.0106272 prot_G01304 [chloroplast] + 0.00340117 prot_G01583 [chloroplast] + 0.0170967 prot_G01604 [chloroplast] + 0.0118793 prot_G01703 [chloroplast] + 0.0266649 prot_G01705 [chloroplast] + 0.0114665 prot_G01724 [chloroplast] + 0.00342562 prot_P56779 [chloroplast] + 0.00150243 prot_P56781 [chloroplast] + 0.0025454 prot_P56782 [chloroplast] + 0.00239724 prot_P56790 [chloroplast] + 0.00163125 prot_P60129 [chloroplast] + 0.00139477 prot_P61839 [chloroplast] + 0.00161446 prot_P62095 [chloroplast] + 0.00152104 prot_P62100 [chloroplast] + 0.00138054 prot_P62109 [chloroplast] + 0.00172321 prot_P62113 [chloroplast] → O2, oxygen [chloroplast] + 4 H+, proton [thylakoidLumen] + 2 Plastoquinol-9 [chloroplast]
   Genes: ATTaz_0_CG10110 and ATTaz_0_CG10310 and ATTaz_0_CG10360 and ATTaz_0_CG10850 and ATTaz_0_CG11080 and ATTaz_0_1G15460 and ATTaz_0_1G42060 and ATTaz_0_1G59500 and ATTaz_0_1G70150 and ATTaz_0_2G13910 and ATTaz_0_2G29660 and ATTaz_0_3G30370 and ATTaz_0_4G14310 and ATTaz_0_5G64940 and AtCg00070 and AtCg00080 and AtCg00220 and AtCg00300 and AtCg00550 and AtCg00560 and AtCg00570 and AtCg00580 and AtCg00690 and AtCg00700

799. photosystem II, EC 1.10.3.9
   2 H2O, water [chloroplast] + 4 H+, proton [chloroplast] + 4 Photon [chloroplast] + 2 Plastoquinone-9 [chloroplast] + 0.00851752 prot_G00277 [chloroplast] + 0.00847227 prot_G00279 [chloroplast] + 0.0043989 prot_G00287 [chloroplast] + 0.00585607 prot_G00307 [chloroplast] + 0.00411388 prot_G00566 [chloroplast] + 0.00354605 prot_G00567 [chloroplast] + 0.00334461 prot_G00915 [chloroplast] + 0.00747528 prot_G01159 [chloroplast] + 0.0106272 prot_G01304 [chloroplast] + 0.00884852 prot_G01678 [chloroplast] + 0.00340117 prot_G01683 [chloroplast] + 0.0118793 prot_G01703 [chloroplast] + 0.0266649 prot_G01705 [chloroplast] + 0.0170967 prot_G01706 [chloroplast] + 0.00342562 prot_P56779 [chloroplast] + 0.00150243 prot_P56781 [chloroplast] + 0.0025454 prot_P56782 [chloroplast] + 0.00239724 prot_P56790 [chloroplast] + 0.00163125 prot_P60129 [chloroplast] + 0.00139477 prot_P61839 [chloroplast] + 0.00161446 prot_P62095 [chloroplast] + 0.00152104 prot_P62100 [chloroplast] + 0.00138054 prot_P62109 [chloroplast] + 0.00172321 prot_P62113 [chloroplast] → O2, oxygen [chloroplast] + 4 H+, proton [thylakoidLumen] + 2 Plastoquinol-9 [chloroplast]
   Genes: ATTaz_0_CG10110 and ATTaz_0_CG10250 and ATTaz_0_CG10360 and ATTaz_0_CG10990 and ATTaz_0_CG11000 and ATTaz_0_1G15460 and ATTaz_0_1G42060 and ATTaz_0_1G59500 and ATTaz_0_1G70150 and ATTaz_0_2G13910 and ATTaz_0_2G29660 and ATTaz_0_3G30370 and ATTaz_0_4G14310 and ATTaz_0_5G64940 and AtCg00070 and AtCg00080 and AtCg00220 and AtCg00300 and AtCg00550 and AtCg00560 and AtCg00570 and AtCg00580 and AtCg00690 and AtCg00700

800. photosystem II, EC 1.10.3.9
   2 H2O, water [chloroplast] + 4 H+, proton [chloroplast] + 4 Photon [chloroplast] + 2 Plastoquinone-9 [chloroplast] + 0.00851752 prot_G00277 [chloroplast] + 0.00847227 prot_G00279 [chloroplast] + 0.0043989 prot_G00287 [chloroplast] + 0.00585607 prot_G00307 [chloroplast] + 0.00411388 prot_G00566 [chloroplast] + 0.00354605 prot_G00567 [chloroplast] + 0.00334461 prot_G00915 [chloroplast] + 0.00747528 prot_G01159 [chloroplast] + 0.0106272 prot_G01304 [chloroplast] + 0.0118793 prot_G01641 [chloroplast] + 0.00340117 prot_G01683 [chloroplast] + 0.0266649 prot_G01705 [chloroplast] + 0.0170967 prot_G01706 [chloroplast] + 0.0114665 prot_G01724 [chloroplast] + 0.00342562 prot_P56779 [chloroplast] + 0.00150243 prot_P56781 [chloroplast] + 0.0025454 prot_P56782 [chloroplast] + 0.00239724 prot_P56790 [chloroplast] + 0.00163125 prot_P60129 [chloroplast] + 0.00139477 prot_P61839 [chloroplast] + 0.00161446 prot_P62095 [chloroplast] + 0.00152104 prot_P62100 [chloroplast] + 0.00138054 prot_P62109 [chloroplast] + 0.00172321 prot_P62113 [chloroplast] → O2, oxygen [chloroplast] + 4 H+, proton [thylakoidLumen] + 2 Plastoquinol-9 [chloroplast]
   Genes: ATTaz_0_CG10050 and ATTaz_0_CG10310 and ATTaz_0_CG10360 and ATTaz_0_CG10990 and ATTaz_0_CG11000 and ATTaz_0_1G15460 and ATTaz_0_1G42060 and ATTaz_0_1G59500 and ATTaz_0_1G70150 and ATTaz_0_2G13910 and ATTaz_0_2G29660 and ATTaz_0_3G30370 and ATTaz_0_4G14310 and ATTaz_0_5G64940 and AtCg00070 and AtCg00080 and AtCg00220 and AtCg00300 and AtCg00550 and AtCg00560 and AtCg00570 and AtCg00580 and AtCg00690 and AtCg00700